One subsystem of Gut microbiome atlas model msp_0603c, a genome-scale metabolic model of Selenomonas artemidis (metagenomic species pangenome msp_0603c): 8 reactions.
The model file names no subsystems; reactions are grouped by the subsystem or pathway that their identifiers have in BiGG, VMH, KEGG or MetaCyc, so a group may be only a fragment of its pathway.

reaction | equation | compartment | EC | gene rule | PMID
sn-Glycerol-3-phosphate:NAD+ 2-oxidoreductase | NADH + H+ + Glycerone-phosphate → NAD + Glycerol-3-phosphate | cytosol | 1.1.1.8, 1.1.1.94, 1.1.1.261 | - | -
CTP:sn-glycerol-3-phosphate cytidylyltransferase | CTP + Glycerol-3-phosphate ⇌ PPi + CDPglycerol | cytosol | 2.7.7.39 | - | -
CDPdiacylglycerol:sn-glycerol-3-phosphate 3-phosphatidyltransferase | Glycerol-3-phosphate + CDP-diacylglycerol → CMP + Phosphatidylglycerophosphate | cytosol | 2.7.8.5 | - | -
CTP:phosphatidate cytidyltransferase | CTP + 1,2-diacyl-sn-glycerol 3-phosphate ⇌ PPi + CDP-diacylglycerol | cytosol | 2.7.7.41 | - | -
Phsophatidyl-L-serine carboxy-lyase | H+ + ps_BS → CO2 + Phosphatidylethanolamine | cytosol | 4.1.1.65 | - | -
S-Adenosyl-L-methionine:phosphatidylethanolamine N-methyltransferase | S-Adenosyl-L-methionine + Phosphatidylethanolamine → S-Adenosyl-homocysteine + H+ + Phosphatidyl-N-methylethanolamine | cytosol | 2.1.1.17 | - | -
S-Adenosyl-L-methionine:phosphatidyl-N-methylethanolamine | S-Adenosyl-homocysteine + H+ + Lecithin → S-Adenosyl-L-methionine + Phosphatidyl-N-dimethylethanolamine | cytosol | 2.1.1.71 | - | -
S-Adenosyl-L-methionine:phosphatidyl-N-methylethanolamine | S-Adenosyl-L-methionine + Phosphatidyl-N-methylethanolamine ⇌ S-Adenosyl-homocysteine + Phosphatidyl-N-dimethylethanolamine | cytosol | 2.1.1.71 | - | -

Subsystem: Glycerophospholipid metabolism